YL2 (AGStecher/OMM12-Resource): phosphatidylinositol biosynthesis I (bacteria)
Organism: Bifidobacterium animalis
4 reactions and 1 gene.

reaction | equation | compartment | EC | gene rule | PMID
1D-myo-inositol-3-phosphate lyase (isomerizing) | D-glucose-6-phosphate <=> Inositol 3-phosphate | cytosol | 5.5.1.4 | QQQ89740_1 | -
1D-myo-inositol-3-phosphate lyase (isomerizing) | 6-O-phosphonato-alpha-D-glucopyranose <=> Inositol 3-phosphate | cytosol | 5.5.1.4 | QQQ89740_1 | -
1D-myo-inositol-3-phosphate lyase (isomerizing) | beta-D-Glucose 6-phosphate <=> Inositol 3-phosphate | cytosol | 5.5.1.4 | QQQ89740_1 | -
myo-Inositol Synthesis | H2O + D-glucose-6-phosphate => Phosphate + L-Inositol | cytosol | 5.5.1.4 | QQQ89740_1 | -